# Phenylalanine, tyrosine and tryptophan biosynthesis - Halobacterium sp. NMX12-1
KEGG pathway hanx00400
Organism: Halobacterium sp. NMX12-1 (Prokaryotes > Archaea > Methanobacteriota > Halobacterium)
The steps and any description are KEGG's general ones. This genome's genes are matched to them by orthology.
Only part of this genome's gene assignments is listed here.
Class: Metabolism > Amino acid metabolism

Tryptophan biosynthesis, chorismate => tryptophan (module M00023, complete in this genome)
(1) Chorismate => Anthranilate. Chorismate + Ammonia <=> Anthranilate + Pyruvate + H2O (R00985, EC 4.1.3.27). Catalysed by anthranilate synthase component I: trpE (ABSL23_14710); anthranilate synthase component II: trpG (ABSL23_14705). Alternatively: Chorismate + L-Glutamine <=> Anthranilate + Pyruvate + L-Glutamate (R00986, EC 4.1.3.27). Catalysed by anthranilate synthase component I: trpE; anthranilate synthase component II: trpG.
(2) Anthranilate <=> N-(5-Phospho-D-ribosyl)anthranilate. Reaction R01073.
(3) N-(5-Phospho-D-ribosyl)anthranilate <=> 1-(2-Carboxyphenylamino)-1-deoxy-D-ribulose 5-phosphate. Reaction R03509.
(4) 1-(2-Carboxyphenylamino)-1-deoxy-D-ribulose 5-phosphate <=> Indoleglycerol phosphate. 1-(2-Carboxyphenylamino)-1-deoxy-D-ribulose 5-phosphate <=> Indoleglycerol phosphate + CO2 + H2O (R03508, EC 4.1.1.48). Catalysed by indole-3-glycerol phosphate synthase: trpC (ABSL23_07215).
(5) Indoleglycerol phosphate <=> L-Tryptophan. L-Serine + Indoleglycerol phosphate <=> L-Tryptophan + D-Glyceraldehyde 3-phosphate + H2O (R02722, EC 4.2.1.20). Catalysed by tryptophan synthase alpha chain: trpA (ABSL23_07225).

Further reactions
- Shikimate 3-phosphate <=> 5-O-(1-Carboxyvinyl)-3-phosphoshikimate. Phosphoenolpyruvate + Shikimate 3-phosphate <=> Orthophosphate + 5-O-(1-Carboxyvinyl)-3-phosphoshikimate (R03460, EC 2.5.1.19). Catalysed by 3-phosphoshikimate 1-carboxyvinyltransferase: aroA (ABSL23_12575).
- 5-O-(1-Carboxyvinyl)-3-phosphoshikimate => Chorismate. 5-O-(1-Carboxyvinyl)-3-phosphoshikimate <=> Chorismate + Orthophosphate (R01714, EC 4.2.3.5). Catalysed by chorismate synthase: aroC (ABSL23_12555).
- Prephenate => Phenylpyruvate. Prephenate <=> Phenylpyruvate + H2O + CO2 (R01373, EC 4.2.1.51). Catalysed by prephenate dehydratase: pheA (ABSL23_04870).
- Phenylpyruvate <=> L-Phenylalanine. L-Phenylalanine + 2-Oxoglutarate <=> Phenylpyruvate + L-Glutamate (R00694, EC 2.6.1.9). Catalysed by histidinol-phosphate aminotransferase: hisC (ABSL23_10925).
- 3-(4-Hydroxyphenyl)pyruvate <=> L-Tyrosine. L-Tyrosine + 2-Oxoglutarate <=> 3-(4-Hydroxyphenyl)pyruvate + L-Glutamate (R00734, EC 2.6.1.9). Catalysed by histidinol-phosphate aminotransferase: hisC.
- L-Arogenate => L-Phenylalanine. L-Arogenate <=> L-Phenylalanine + H2O + CO2 (R00691, EC 4.2.1.51). Catalysed by prephenate dehydratase: pheA.
- Indoleglycerol phosphate <=> Indole. Indoleglycerol phosphate <=> Indole + D-Glyceraldehyde 3-phosphate (R02340, EC 4.2.1.20). Catalysed by tryptophan synthase alpha chain: trpA.
- Indole => L-Tryptophan. L-Serine + Indole <=> L-Tryptophan + H2O (R00674, EC 4.2.1.20). Catalysed by tryptophan synthase alpha chain: trpA.
- 6-Deoxy-5-ketofructose 1-phosphate + L-Aspartate 4-semialdehyde => 2-Amino-3,7-dideoxy-D-threo-hept-6-ulosonic acid. L-Aspartate 4-semialdehyde + 6-Deoxy-5-ketofructose 1-phosphate <=> 2-Amino-3,7-dideoxy-D-threo-hept-6-ulosonic acid + Hydroxypyruvaldehyde phosphate (R08568, EC 2.2.1.10). Catalysed by fructose-bisphosphate aldolase / 2-amino-3,7-dideoxy-D-threo-hept-6-ulosonate synthase: ABSL23_07230.

Modules complete in this genome
- Tryptophan biosynthesis, chorismate => tryptophan (M00023)
